One subsystem of iAN1128_sucrose (SBGlab/PROMICON), a genome-scale metabolic model of an organism or community that the file does not name: 15 reactions and 52 genes.
The model file names no subsystems; reactions are grouped by the subsystem or pathway that their identifiers have in BiGG, VMH, KEGG or MetaCyc, so a group may be only a fragment of its pathway.

reaction | equation | compartment | EC | gene rule | PMID
(2S,3S)-3-hydroxy-2-methylbutanoyl-CoANAD+ oxidoreductase | NAD + (2S,3S)-3-Hydroxy-2-methylbutanoyl-CoA <=> NADH + 2-Methylacetoacetyl-CoA + 2 H | cytosol | - | RPA0818 or RPA3717 | -
Propanoyl-CoAacetyl-CoA C-acyltransferase | Acetyl-CoA + Propanoyl-CoA <=> CoA + 2-Methylacetoacetyl-CoA | cytosol | - | RPA0531 or RPA0817 or RPA1703 or RPA1756 or RPA2304 or RPA3194 or RPA3466 or RPA3715 or RPA4346 | -
L-Isoleucine2-oxoglutarate aminotransferase | 2-Oxoglutarate + L-Isoleucine <=> (S)-3-Methyl-2-oxopentanoicacid + L-Glutamate | cytosol | - | RPA4370 or RPA4593 | -
L-Leucine2-oxoglutarate aminotransferase | 2-Oxoglutarate + L-Leucine <=> 4-Methyl-2-oxopentanoate + L-Glutamate | cytosol | - | RPA4370 or RPA4593 | -
L-Valine2-oxoglutarate aminotransferase | 2-Oxoglutarate + L-Valine <=> 3-Methyl-2-oxobutanoicacid + L-Glutamate | cytosol | - | RPA4370 or RPA4593 | -
(R)-2-Methyl-3-oxopropanoyl-CoA CoA-carbonylmutase | (R)-Methylmalonyl-CoA <=> Succinyl-CoA | cytosol | - | RPA1835 or RPA1837 | -
(2S,3S)-3-Hydroxy-2-methylbutanoyl-CoA hydro-liase | (2S,3S)-3-Hydroxy-2-methylbutanoyl-CoA <=> 2-Methylbut-2-enoyl-CoA + H2O + H | cytosol | - | RPA0484 or RPA0818 or RPA0957 or RPA1411 or RPA1758 or RPA1761 or RPA1811 or RPA2316 or RPA3305 or RPA3717 or RPA3795 or RPA4321 | -
2-Methyl-3-oxopropanoateNAD+ oxidoreductase (CoA-propanoylating) | NAD + CoA + 2-Methyl-3-oxopropanoate => NADH + Propanoyl-CoA + CO2 | cytosol | - | RPA3450 | -
(S)-3-Hydroxy-3-methylglutaryl-CoA hydro-lyase | (S)-3-Hydroxy-3-methylglutaryl-CoA <=> 3-Methylglutaconyl-CoA + H2O | cytosol | - | RPA2145 | -
3-Methylcrotonoyl-CoAcarbon-dioxide ligase (ADP-forming) | ATP + HCO3- + 3-Methylcrotonyl-CoA <=> ADP + 3-Methylglutaconyl-CoA + Orthophosphate | cytosol | - | RPA2538 and RPA2539 | -
2-methylpropanoyl-CoA:(acceptor) 2,3-oxidoreductase | FAD + 2-Methylpropanoyl-CoA => FADH2 + 2-Methylprop-2-enoyl-CoA | cytosol | - | RPA0480 or RPA0481 or RPA0740 or RPA0816 or RPA0995 or RPA1236 or RPA1612 or RPA1699 or RPA1708 or RPA1709 or RPA1710 or RPA1742 or RPA2137 or RPA3289 or RPA4002 or RPA4553 or RPA4598 or RPA4798 or RPA4799 | -
(S)-3-Hydroxyisobutyryl-CoA hydro-lyase | 2-Methylprop-2-enoyl-CoA + H2O <=> (S)-3-Hydroxyisobutyryl-CoA | cytosol | - | RPA0484 or RPA0957 or RPA1411 or RPA1758 or RPA1761 or RPA1811 or RPA2316 or RPA3305 or RPA3441 or RPA3453 or RPA3717 or RPA3795 or RPA4321 | -
(S)-3-Hydroxyisobutyryl-CoA hydrolase | (S)-3-Hydroxyisobutyryl-CoA + H2O => CoA + (S)-3-Hydroxyisobutyrate + 2 H | cytosol | - | RPA3447 | -
(S)-2-methylbutanoyl-CoA:acceptor 2,3-oxidoreductase | FAD + (S)-2-Methylbutanoyl-CoA => FADH2 + 2-Methylbut-2-enoyl-CoA | cytosol | - | RPA0480 or RPA0481 or RPA0740 or RPA0816 or RPA0995 or RPA1236 or RPA1612 or RPA1699 or RPA1708 or RPA1709 or RPA1710 or RPA1742 or RPA2137 or RPA3289 or RPA4002 or RPA4553 or RPA4598 or RPA4798 or RPA4799 | -
3-Methylbutanoyl-CoA(acceptor) 2,3-oxidoreductase | FAD + 3-Methylbutanoyl-CoA <=> FADH2 + 3-Methylcrotonyl-CoA + H | cytosol | - | RPA0480 or RPA0481 or RPA0740 or RPA0816 or RPA0995 or RPA1236 or RPA1612 or RPA1614 or RPA1699 or RPA1708 or RPA1709 or RPA1710 or RPA1742 or RPA2137 or RPA3289 or RPA4002 or RPA4553 or RPA4598 or RPA4798 or RPA4799 | -

Subsystem: Valine, leucine and isoleucine degradation